AGORA2 Bacillus cereus HuB1 1: Arginine and proline metabolism
Organism: Bacillus cereus HuB1 1
48 reactions and 82 genes.

reaction | equation | compartment | EC | gene rule | PMID
5-deoxyadenosine nuclosidase | 5-Deoxyadenosine + Water → 5-deoxyribose + Adenine | cytosol | - | - | -
acetylornithine transaminase | N(2)-acetyl-L-ornithine + 2-Oxoglutarate ⇌ 2-acetamido-5-oxopentanoate + L-glutamate | cytosol | 2.6.1.11 | 1053207.3.1590_7.peg | -
glutamate 5-kinase | ATP + L-glutamate → ADP + L-Glutamate 5-phosphate | cytosol | 2.7.2.11 | 1053207.3.2701.peg | -
Glutamate-5-semialdehyde dehydrogenase, reversible | L-Glutamate 5-phosphate + proton + Nicotinamide adenine dinucleotide phosphate - reduced ⇌ L-Glutamate 5-semialdehyde + Nicotinamide adenine dinucleotide phosphate + hydrogenphosphate | cytosol | 1.2.1.41 | 1053207.3.2702.peg | -
ornithine transacetylase | N(2)-acetyl-L-ornithine + L-glutamate ⇌ N-acetyl-L-glutamate(2-) + Ornithine | cytosol | 2.3.1.35 | 1053207.3.3478_17.peg | -
acetylglutamate kinase | N-acetyl-L-glutamate(2-) + ATP → N-acetyl-L-gamma-glutamyl phosphate(3-) + ADP | cytosol | 2.7.2.8 | 1053207.3.1591_19_1.peg | -
L-Arginine:glycine amidinotransferase | 4-Aminobutanoate + L-arginine ⇌ 4-Guanidinobutanoate + Ornithine | cytosol | - | IGE_RS24425 or IGE_RS11765 | -
4-Guanidinobutanoate amidinohydrolase | 4-Guanidinobutanoate + Water ⇌ 4-Aminobutanoate + Urea | cytosol | - | IGE_RS06195 | -
ornithine cyclodeaminase | Ornithine → Ammonium + L-proline | cytosol | 4.3.1.12 | 1053207.3.4741.peg | -
L-ProlineNADP+ 5-oxidoreductase | Nicotinamide adenine dinucleotide phosphate + L-proline ⇌ 1-Pyrroline-5-carboxylate + 2 proton + Nicotinamide adenine dinucleotide phosphate - reduced | cytosol | 1.5.1.2 | (WP_000360722.1 or WP_001133010.1 or IGE_RS00385 or IGE_RS13370 or WP_001041313.1 or IGE_RS16125 or IGE_RS07950 or WP_000027243.1) or IGE_RS07005 | -
L-Proline,2-oxoglutarate:oxygen oxidoreductase (4-hydroxylating) | 2-Oxoglutarate + O2 + L-proline → trans-4-hydroxy-L-proline + Carbon dioxide + Succinate | cytosol | 1.14.11.2 | IGE_RS07460 | -
trans-4-Hydroxy-L-proline 2-epimerase | trans-4-hydroxy-L-proline ⇌ cis-4-Hydroxy-D-proline | cytosol | 5.1.1.8 | IGE_RS14115 | -
cis-4-Hydroxy-D-proline:oxygen oxidoreductase (deaminating) | cis-4-Hydroxy-D-proline + O2 → 1-Pyrroline-4-hydroxy-2-carboxylate + Hydrogen peroxide + proton | cytosol | 1.4.3.3 | IGE_RS14110 | -
1-Pyrroline-4-hydroxy-2-carboxylate aminohydrolase (decyclizing) | 1-Pyrroline-4-hydroxy-2-carboxylate + Water + proton ⇌ 2,5-Dioxopentanoate + Ammonium | cytosol | 3.5.4.22 | IGE_RS14125 or IGE_RS08080 | -
Proline dehydrogenase (trans-4-Hydroxy-L-proline) | trans-4-hydroxy-L-proline + Flavin adenine dinucleotide oxidized ⇌ L-1-Pyrroline-3-hydroxy-5-carboxylate + Flavin adenine dinucleotide reduced + proton | cytosol | 1.5.99.8 | IGE_RS03700 | -
L-ProlineNAD+ 5-Oxidoreductase | Nicotinamide adenine dinucleotide + L-proline → 1-Pyrroline-5-carboxylate + 2 proton + Nicotinamide adenine dinucleotide - reduced | cytosol | 1.5.1.2, 1.5.99.8 | WP_000360722.1 or IGE_RS00385 or WP_001133010.1 or IGE_RS13370 or WP_001041313.1 or IGE_RS16125 or IGE_RS07950 or WP_000027243.1 | -
Proline Dehydrogenase | Flavin adenine dinucleotide oxidized + L-proline → 1-Pyrroline-5-carboxylate + Flavin adenine dinucleotide reduced + proton | cytosol | 1.5.-.-, 1.5.99.8 | IGE_RS03700 | -
proline racemase | L-proline ⇌ D-proline | cytosol | 5.1.1.4 | (WP_001025560.1 or WP_000868675.1) or IGE_RS14115 | -
ornithine transaminase | 2-Oxoglutarate + Ornithine → L-Glutamate 5-semialdehyde + L-glutamate | cytosol | 2.6.1.13 | IGE_RS22120 | -
Adenosylmethionine Decarboxylase | S-Adenosyl-L-methionine + proton → S-Adenosylmethioninamine + Carbon dioxide | cytosol | 4.1.1.50 | IGE_RS02800 or IGE_RS05805 | -
allophanate hydrolase | Allophanate + Water + 3 proton → 2 Carbon dioxide + 2 Ammonium | cytosol | 3.5.1.54 | IGE_RS12935 and IGE_RS12930 | -
amidase | 4-Guanidinobutanamide + Water → 4-Guanidinobutanoate + Ammonium | cytosol | 3.5.1.4 | IGE_RS08455 | -
amidase | Water + 2-Phenylacetamide → Ammonium + phenylacetate | cytosol | 3.5.1.4 | IGE_RS08455 | -
amidase | Acetamide + Water → Acetate + Ammonium | cytosol | 3.5.1.4 | IGE_RS08455 | -
amidase | Acrylamide + Water → acrylate + Ammonium | cytosol | 3.5.1.4 | IGE_RS08455 | -
Arginine deiminase | L-arginine + Water → L-citrulline + Ammonium | cytosol | 3.5.3.6 | (IGE_RS25715 or WP_000682331.1) or (IGE_RS25715 or WP_000682331.1) | -
arginine decarboxylase | L-arginine + proton → agmatinium(2+) + Carbon dioxide | cytosol | 4.1.1.19 | WP_001073004.1 or WP_000084899.1 or IGE_RS08825 | -
Agmantine deiminase | agmatinium(2+) + Water → N-Carbamoylputrescine + Ammonium | cytosol | 3.5.3.12 | IGE_RS11285 or WP_001244190.1 or WP_000709189.1 or WP_000724491.1 | -
agmatinase | agmatinium(2+) + Water → Putrescine + Urea | cytosol | 3.5.3.11 | IGE_RS01985 or WP_001209831.1 | -
Spermidine:putrescine 4-aminobutyltransferase | Putrescine + Spermidine ⇌ trimethylenediaminium + Homospermidine | cytosol | - | (WP_000103882.1 or IGE_RS07360) or WP_000504794.1 | -
Putrescine:putrescine 4-aminobutyltransferase (ammonia-forming) | 2 Putrescine ⇌ Homospermidine + Ammonium | cytosol | - | IGE_RS07360 or WP_000103882.1 | -
Carbamate kinase | ATP + Carbon dioxide + Ammonium ⇌ ADP + Carbamoyl phosphate + 2 proton | cytosol | 2.7.2.2 | WP_000113953.1 or IGE_RS25700 | -
N-acetylornithine carbamoyltransferase | N(2)-acetyl-L-ornithine + Carbamoyl phosphate → N-Acetyl-L-citrulline + hydrogenphosphate | cytosol | 2.1.3.9 | IGE_RS10180 or WP_000193056.1 or WP_000019775.1 or IGE_RS11755 | -
Creatinine iminohydrolase | creatinine + Water + proton ⇌ N-Methylhydantoin + Ammonium | cytosol | - | IGE_RS08070 | -
L-Erythro-4-Hydroxyglutamate:2-Oxoglutarate Aminotransferase | 2-Oxoglutarate + erythro-4-hydroxy-L-glutamate(1-) → 4-hydroxy-2-oxoglutarate(2-) + L-glutamate | cytosol | 2.6.1.1 | IGE_RS18420 or WP_000761571.1 or IGE_RS20255 or IGE_RS09850 or IGE_RS13090 | -
gamma-glutamyl-gamma aminobutyric acid dehydrogenase | gamma-glutamyl-gamma-butyraldehyde + Water + Nicotinamide adenine dinucleotide phosphate ⇌ gamma-glutamyl-gamma aminobutyric acid + 2 proton + Nicotinamide adenine dinucleotide phosphate - reduced | cytosol | 1.2.1.- | WP_000591711.1 or WP_000414846.1 or IGE_RS16555 or IGE_RS09630 | -
gamma-glutamyl-gamma-aminobutyric acid hydrolase | gamma-glutamyl-gamma aminobutyric acid + Water → 4-Aminobutanoate + L-glutamate | cytosol | 3.5.1.94 | WP_002094162.1 | -
Gamma-glutamyl-gamma aminobutyric acid dehydrogenase, NAD | gamma-glutamyl-gamma-butyraldehyde + Water + Nicotinamide adenine dinucleotide ⇌ gamma-glutamyl-gamma aminobutyric acid + 2 proton + Nicotinamide adenine dinucleotide - reduced | cytosol | 1.2.1.- | WP_000591711.1 or IGE_RS16555 or WP_000414846.1 or IGE_RS09630 | -
S-Adenosyl-L-methionine:[myelin-basic-protein]-arginine N-omega methyltransferase | S-Adenosyl-L-methionine + [Myeline basic protein] L-arginine ⇌ S-Adenosyl-L-homocysteine + proton + [Myeline basic protein] N(omega)-methyl-L-arginine | cytosol | - | WP_000649721.1 | -
methylthioadenosine nucleosidase | 5-Methylthioadenosine + Water → 5-Methylthio-D-ribose + Adenine | cytosol | 3.2.2.16 | (WP_000859281.1 or IGE_RS13955 or IGE_RS15720 or IGE_RS06785 or IGE_RS13960 or WP_000151939.1) and (WP_000742449.1 or IGE_RS15720 or IGE_RS06785 or IGE_RS13960 or IGE_RS13955) | -
5-methylthioribose kinase | 5-Methylthio-D-ribose + ATP → 5-Methylthio-5-deoxy-D-ribose 1-phosphate + ADP + proton | cytosol | 2.7.1.100 | (IGE_RS25845 or IGE_RS08460) or (WP_000033229.1 or WP_000542678.1) | -
5-Methylthioribose-1-Phosphate Isomerase | 5-Methylthio-5-deoxy-D-ribose 1-phosphate ⇌ 5-Methylthio-5-deoxy-D-ribulose 1-phosphate | cytosol | 5.3.1.23 | IGE_RS25840 or IGE_RS08465 | -
5-Methylthio-5-Deoxy-D-Ribulose 1-Phosphate Dehydratase | 5-Methylthio-5-deoxy-D-ribulose 1-phosphate → 2,3-diketo-5-methylthio-1-phosphopentane + Water | cytosol | 4.2.1.109 | IGE_RS08435 | -
Nitric Oxide Synthase (Intermediate Forming) | L-arginine + proton + Nicotinamide adenine dinucleotide phosphate - reduced + O2 → Water + Nicotinamide adenine dinucleotide phosphate + N-(omega)-Hydroxyarginine | cytosol | 1.14.13.39 | IGE_RS01620 or WP_000047620.1 | -
N-(omega)-Hydroxyarginine,NADPH:oxygen oxidoreductase (nitric-oxide-forming) | Nicotinamide adenine dinucleotide phosphate - reduced + 2 N-(omega)-Hydroxyarginine + 2 O2 → 2 L-citrulline + 2 Water + proton + Nicotinamide adenine dinucleotide phosphate + 2 Nitric oxide | cytosol | 1.14.13.165 | IGE_RS01620 or WP_000047620.1 | -
Succinylarginine dihydrolase | 2 Water + 2 proton + N2-Succinyl-L-arginine → Carbon dioxide + 2 Ammonium + N2-Succinyl-L-ornithine | cytosol | 2.6.1.69 | WP_000682331.1 or IGE_RS25715 | -
Spermidine acetyltransferase | Acetyl-CoA + Spermidine → N(1)-acetylspermidinium(2+) + Coenzyme A + proton | cytosol | 2.3.1.57 | WP_001071095.1 or IGE_RS03360 | -
Spermidine acetyltransferase (N8) | Acetyl-CoA + Spermidine → Coenzyme A + proton + N(8)-acetylspermidinium(2+) | cytosol | 2.3.1.57, 2.6.1.29 | IGE_RS03360 or WP_001071095.1 | -